Pathway: Biosynthesis of various antibiotics - Pantoea ananatis AJ13355
KEGG pathway paj00998
Organism: Pantoea ananatis AJ13355 (Prokaryotes > Bacteria > Enterobacteria > Pantoea)
The steps and any description are KEGG's general ones. This genome's genes are matched to them by orthology.
Class: Metabolism > Biosynthesis of other secondary metabolites

## Reactions
* Anthraniloyl-CoA => 2-Methylquinolin-4-ol. Anthraniloyl-CoA + 2 Malonyl-CoA <=> 2-Methylquinolin-4-ol + 3 CO2 + 3 CoA (R12049, EC 2.3.1.-). Catalysed by acyl carrier protein: acpP (PAJ_0830), acpP3 (PAJ_3696).
* 3-Phosphonopyruvate => Phosphonoacetaldehyde. 3-Phosphonopyruvate <=> Phosphonoacetaldehyde + CO2 (R04053, EC 4.1.1.82). Catalysed by phosphonopyruvate decarboxylase: PAJ_2521.
